Glutamate metabolism in an organism or community that the file does not name
Subsystem of SRR9220462.asm1 (Gibbons-Lab/2021_microbiome_course_data), a genome-scale metabolic model of an organism or community that the file does not name. It holds 7 reactions and 13 genes.
The model file names no subsystems; reactions are grouped by the subsystem or pathway that their identifiers have in BiGG, VMH, KEGG or MetaCyc, so a group may be only a fragment of its pathway.

reaction | equation | compartment | EC | gene rule | PMID
UDP N acetylglucosamine diphosphorylase | N-Acetyl-D-glucosamine 1-phosphate + H+ + UTP <-> Diphosphate + UDP-N-acetyl-D-galactosamine | cytosol | 2.7.7.23 | - | -
Glutamine synthetase | ATP + L-Glutamate + Ammonium -> ADP + L-Glutamine + H+ + Phosphate | cytosol | 6.3.1.2 | k141_81_7 | -
Glutaminase | L-Glutamine + H2O -> L-Glutamate + Ammonium | cytosol | 1.4.1.13, 1.4.7.1, 3.5.1.2, 3.5.1.38, 4.3.3.6, 6.3.4.2, 6.3.5.2, 6.3.5.4, 6.3.5.5 | k141_273_10 or k141_273_9 or k141_292_57 or k141_350_38 or k141_363_84 or k141_43_17 | -
Glutamate dehydrogenase  NAD | L-Glutamate + H2O + Nicotinamide adenine dinucleotide <-> 2-Oxoglutarate + H+ + Nicotinamide adenine dinucleotide - reduced + Ammonium | cytosol | 1.4.1.2, 1.4.1.3, 1.4.1.4 | k141_64_11 | -
Glutamate dehydrogenase (NADP) | L-Glutamate + H2O + Nicotinamide adenine dinucleotide phosphate <-> 2-Oxoglutarate + H+ + Nicotinamide adenine dinucleotide phosphate - reduced + Ammonium | cytosol | 1.4.1.13, 1.4.1.3, 1.4.1.4 | k141_64_11 or (k141_363_84 and k141_81_17) | -
Glutamate synthase  NADH2 | 2-Oxoglutarate + L-Glutamine + H+ + Nicotinamide adenine dinucleotide - reduced -> 2 L-Glutamate + Nicotinamide adenine dinucleotide | cytosol | 1.4.1.14 | k141_331_16 or k141_363_84 or k141_81_17 or (k141_233_16 and k141_81_17) or (k141_81_16 and k141_81_17) | -
Glutamate synthase (NADPH) | 2-Oxoglutarate + L-Glutamine + H+ + Nicotinamide adenine dinucleotide phosphate - reduced -> 2 L-Glutamate + Nicotinamide adenine dinucleotide phosphate | cytosol | 1.4.1.13 | k141_102_9 or k141_331_16 or k141_363_84 or k141_81_17 or (k141_363_84 and k141_81_17) or (k141_81_16 and k141_81_17) | -

Genes: k141_81_7, k141_64_11, k141_363_84, k141_81_17, k141_273_10, k141_273_9, k141_292_57, k141_350_38, k141_43_17, k141_331_16, k141_233_16, k141_81_16, k141_102_9